A KEGG organism pathway
Organism: Aeromonas sp. 1805 (Prokaryotes > Bacteria > other Gammaproteobacteria > Aeromonas)
Derived from the reference map by orthology, which does not show that the pathway is active here.

Genes:
* mutS (E5E96_04100): (GenBank) DNA mismatch repair protein MutS [K03555]
* mutL (E5E96_11970): (GenBank) DNA mismatch repair endonuclease MutL [K03572]
* mutH (E5E96_10640): (GenBank) DNA mismatch repair endonuclease MutH [K03573]
* uvrD (E5E96_08315): (GenBank) DNA helicase II [K03657; EC 5.6.2.4]
* E5E96_12700: ATP-dependent helicase [K03657; EC 5.6.2.4]
* sbcB (E5E96_17195): (GenBank) exodeoxyribonuclease I [K01141; EC 3.1.11.1]
* xseA (E5E96_19970): (GenBank) exodeoxyribonuclease VII large subunit [K03601; EC 3.1.11.6]
* recJ (E5E96_01870): (GenBank) single-stranded-DNA-specific exonuclease RecJ [K07462; EC 3.1.-.-]
* E5E96_05520: single-stranded DNA-binding protein [K03111]
* dnaE (E5E96_13485): (GenBank) DNA polymerase III subunit alpha [K02337; EC 2.7.7.7]
* dnaN (E5E96_07350): (GenBank) DNA polymerase III subunit beta [K02338; EC 2.7.7.7]
* E5E96_18940: DNA polymerase III subunit gamma/tau [K02343; EC 2.7.7.7]
* holA (E5E96_01770): (GenBank) DNA polymerase III subunit delta [K02340; EC 2.7.7.7]
* holB (E5E96_18720): (GenBank) DNA polymerase III subunit delta' [K02341; EC 2.7.7.7]
* dnaQ (E5E96_15330): (GenBank) DNA polymerase III subunit epsilon [K02342; EC 2.7.7.7]
* E5E96_19775: 3'-5' exonuclease [K02342; EC 2.7.7.7]
* E5E96_04015: DNA polymerase III subunit chi [K02339; EC 2.7.7.7]
* E5E96_10925: DNA polymerase III subunit psi [K02344; EC 2.7.7.7]
* ligA (E5E96_13690): (GenBank) NAD-dependent DNA ligase LigA [K01972; EC 6.5.1.2]
* E5E96_01445: Dam family site-specific DNA-(adenine-N6)-methyltransferase [K06223; EC 2.1.1.72]

The pathway described above: Mismatch repair - Aeromonas sp. 1805
KEGG pathway aerz03430
Class: Genetic Information Processing > Replication and repair

DNA mismatch repair (MMR) is a highly conserved biological pathway that plays a key role in maintaining genomic stability. MMR corrects DNA mismatches generated during DNA replication, thereby preventing mutations from becoming permanent in dividing cells. MMR also suppresses homologous recombination and was recently shown to play a role in DNA damage signaling. Defects in MMR are associated with genome-wide instability, predisposition to certain types of cancer including HNPCC, resistance to certain chemotherapeutic agents, and abnormalities in meiosis and sterility in mammalian systems. The Escherichia coli MMR pathway has been extensively studied and is well characterized. In E. coli, the mismatch-activated MutS-MutL-ATP complex licenses MutH to incise the nearest unmethylated GATC sequence. UvrD and an exonuclease generate a gap. This gap is filled by pol III and DNA ligase. The GATC sites are then methylated by Dam. Several human MMR proteins have been identified based on their homology to E. coli MMR proteins. These include human homologs of MutS and MutL. Although E. coli MutS and MutL proteins are homodimers, human MutS and MutL homologs are heterodimers. The role of hemimethylated dGATC sites as a signal for strand discrimination is not conserved from E. coli to human. Human MMR is presumed to be nick-directed in vivo, and is thought to discriminate daughter and template strands using a strand-specific nick.
